One subsystem of S18_minglc_871_04-11-2021 (andreas-wagner-uzh/community-assembly-2022), a genome-scale metabolic model of an organism or community that the file does not name: 4 reactions.
The model file names no subsystems; reactions are grouped by the subsystem or pathway that their identifiers have in BiGG, VMH, KEGG or MetaCyc, so a group may be only a fragment of its pathway.

reaction | equation | compartment | EC | gene rule | PMID
Lactaldehyde:NAD+ 1-oxidoreductase | NADH + H+ + mthgxl => NAD + Lactaldehyde | cytosol | - | - | -
3-Oxopropanoate:NADP+ oxidoreductase (decarboxylating, | NADP + CoA + 3-Oxopropanoate <=> NADPH + H+ + Malonyl-CoA | cytosol | - | - | -
Malonyl-CoA:pyruvate carboxyltransferase | Pyruvate + Malonyl-CoA <=> Acetyl-CoA + Oxaloacetate | cytosol | - | - | -
(S)-2-Methyl-3-oxopropanoyl-CoA:pyruvate carboxyltransferase | Pyruvate + mmcoa-S <=> Oxaloacetate + Propionyl-CoA | cytosol | - | - | -

Subsystem: Propanoate metabolism